dTDP-L-rhamnose biosynthesis in an organism or community that the file does not name
Subsystem of BT (cumbof/muODE), a genome-scale metabolic model of an organism or community that the file does not name. It holds 10 reactions and 6 genes.

reaction | equation | compartment | EC | gene rule | PMID
rxn00704_c0: alpha-D-Glucose 1-phosphate 1,6-phosphomutase | Glucose-1-phosphate <-> D-glucose-6-phosphate | cytosol | 5.4.2.2 | CP092641_1_4283 | -
rxn00778_c0: D-Ribose 1,5-phosphomutase | Ribose 1-phosphate <-> ribose-5-phosphate | cytosol | 5.4.2.2 | CP092641_1_4283 | -
rxn01675_c0: dTTP:alpha-D-glucose-1-phosphate thymidylyltransferase | Glucose-1-phosphate + TTP <-> PPi + dTDPglucose | cytosol | 2.7.7.24 | CP092641_1_3172 or CP092641_1_4763 | -
rxn01997_c0: dTDPglucose 4,6-hydro-lyase | dTDPglucose -> H2O + dTDP-4-oxo-6-deoxy-D-glucose | cytosol | 4.2.1.46 | CP092641_1_3175 or CP092641_1_4762 | -
rxn02000_c0: dTDP-4-dehydro-6-deoxy-D-glucose 3,5-epimerase | dTDP-4-oxo-6-deoxy-D-glucose <-> dTDP-4-oxo-L-rhamnose | cytosol | 5.1.3.13 | - | -
rxn02003_c0: dTDP-6-deoxy-L-mannose:NADP+ 4-oxidoreductase | NADP + dTDP-rhamnose <-> H+ + NADPH + dTDP-4-oxo-L-rhamnose | cytosol | 1.1.1.133 | CP092641_1_4470 | -
rxn02379_c0: alpha-D-Hexose 1-phosphate 1,6-phosphomutase | alpha-D-Hexose 1-phosphate <-> alpha-D-Hexose 6-phosphate | cytosol | 5.4.2.2 | CP092641_1_4283 | -
rxn03269_c0: dTDP-6-deoxy-L-mannose:NADP+ 4-oxidoreductase | NADP + GDP-L-rhamnose <-> H+ + NADPH + GDP-4-oxo-L-rhamnose | cytosol | 1.1.1.133 | CP092641_1_4470 | -
rxn12204_c0: alpha-D-glucose 1,6-phosphomutase | Glucose-1-phosphate <-> beta-D-Glucose 6-phosphate | cytosol | 5.4.2.2 | CP092641_1_4283 | -
rxn15115_c0: D-Ribose 1,5-phosphomutase | Ribose 1-phosphate <-> alpha-D-Ribose 5-phosphate | cytosol | 5.4.2.2 | CP092641_1_4283 | -